Lactobacillus reuteri strain 105p (Tjmoutinho/Lactobacillus): Porphyrin and chlorophyll metabolism
Organism: Limosilactobacillus reuteri
22 reactions and 12 genes.
The model file names no subsystems; reactions are grouped by the subsystem or pathway that their identifiers have in BiGG, VMH, KEGG or MetaCyc, so a group may be only a fragment of its pathway.

1. 5-aminolevulinate hydro-lyase (adding 5-aminolevulinate and cyclizing; porphobilinogen-forming) (rxn00029_c), EC 4.2.1.24
   2 5-Aminolevulinate -> 2 H2O + H+ + Porphobilinogen  (cytosol)
   Genes: 1598_._335_._peg_._1287

2. porphobilinogen:(4-[2-carboxyethyl]-3-[carboxymethyl]pyrrol-2-yl)methyltransferase (hydrolysing) (rxn00060_c), EC 2.5.1.61, 4.3.1.8
   H2O + 4 Porphobilinogen -> 4 NH3 + Hydroxymethylbilane  (cytosol)
   Genes: 1598_._335_._peg_._1288

3. Hydroxymethylbilane hydro-lyase(cyclizing) (rxn02264_c), EC 4.2.1.75
   Hydroxymethylbilane <-> H2O + UroporphyrinogenIII  (cytosol)
   Genes: 1598_._335_._peg_._1298

4. L-threonine-O-3-phosphate carboxy-lyase (rxn04385_c), EC 4.1.1.81
   H+ + L-Threonine phosphate -> CO2 + (R)-1-Aminopropan-2-yl phosphate  (cytosol)
   Genes: 1598_._335_._peg_._1309

5. adenosylcobyric acid:(R)-1-aminopropan-2-yl phosphate ligase (rxn04384_c), EC 6.3.1.10
   ATP + (R)-1-Aminopropan-2-yl phosphate + Adenosylcobyric acid <-> ADP + Phosphate + H+ + Adenosyl cobinamide phosphate  (cytosol)
   Genes: 1598_._335_._peg_._1307

6. Adenosyl cobinamide kinase (rxn03536_c), EC 2.7.1.156
   ATP + Adenosyl cobinamide <-> ADP + H+ + Adenosyl cobinamide phosphate  (cytosol)
   Genes: 1598_._335_._peg_._1166

7. rxn04413 (rxn04413_c), EC 2.7.1.156
   GTP + Adenosyl cobinamide <-> GDP + H+ + Adenosyl cobinamide phosphate  (cytosol)
   Genes: 1598_._335_._peg_._1166

8. Adenosyl cobinamide phosphate guanyltransferase (rxn03537_c), EC 2.7.7.62
   GTP + Adenosyl cobinamide phosphate -> PPi + H+ + Adenosylcobinamide-GDP  (cytosol)

9. Adenosylcobalamin 5'-phosphate synthase (rxn03538_c), EC 2.7.8.26
   alpha-Ribazole + Adenosylcobinamide-GDP <-> H+ + GMP + Calomide  (cytosol)
   Genes: 1598_._335_._peg_._1284

10. adenosylcobyric acid synthase (glutamine-hydrolysing) (rxn03540_c), EC 6.3.5.10
   4 H2O + 4 ATP + 4 L-Glutamine + Adenosyl cobyrinate diamide <-> 4 ADP + 4 Phosphate + 4 L-Glutamate + 4 H+ + Adenosylcobyric acid  (cytosol)
   Genes: 1598_._335_._peg_._1291

11. L-Glutamate:tRNA(Glu) ligase (AMP-forming) (rxn06937_c), EC 6.1.1.17, 6.1.1.24
   ATP + L-Glutamate + tRNA-Glu -> PPi + AMP + H+ + L-Glutamyl-tRNA-Glu  (cytosol)
   Genes: 1598_._335_._peg_._1018

12. L-glutamate-semialdehyde: NADP+ oxidoreductase(L-glutamyl-tRNA(Glu)-forming) (rxn06591_c), EC 1.2.1.70
   NADPH + H+ + L-Glutamyl-tRNA-Glu <-> NADP + L-Glutamate1-semialdehyde + tRNA-Glu  (cytosol)
   Genes: 1598_._335_._peg_._1289

13. adenosylcobyric acid:(R)-1-aminopropan-2-ol ligase (ADP-forming) (rxn05054_c), EC 6.3.1.10
   ATP + 1-Aminopropan-2-ol + Adenosylcobyric acid <-> ADP + Phosphate + H+ + Adenosyl cobinamide  (cytosol)
   Genes: 1598_._335_._peg_._1307

14. Nicotinate-nucleotide:dimethylbenzimidazole phospho-D-ribosyltransferase (rxn02897_c), EC 2.4.2.21
   Nicotinate ribonucleotide + Dimethylbenzimidazole <-> H+ + Niacin + alpha-Ribazole 5'-phosphate  (cytosol)
   Genes: 1598_._335_._peg_._1281

15. alpha-ribazole 5-phosphate phosphatase (rxn03150_c), EC 3.1.3.73
   H2O + alpha-Ribazole 5'-phosphate -> Phosphate + alpha-Ribazole  (cytosol)

16. protoheme ferro-lyase (protoporphyrin-forming) (rxn00224_c), EC 4.99.1.1
   Protoporphyrin + Fe2+ <-> Heme + 2 H+  (cytosol)
   Genes: 1598_._335_._peg_._1330

17. Protoporphyrinogen-IX:oxygen oxidoreductase (rxn02304_c), EC 1.3.3.4
   6 H2O + 2 Protoporphyrin -> 3 O2 + 2 ProtoporphyrinogenIX  (cytosol)

18. Coproporphyrinogen:oxygen oxidoreductase(decarboxylating) (rxn02303_c), EC 1.3.3.3
   2 H2O + 2 CO2 + ProtoporphyrinogenIX -> O2 + 2 H+ + CoproporphyrinogenIII  (cytosol)

19. Uroporphyrinogen-III carboxy-lyase (rxn02288_c), EC 4.1.1.37
   4 CO2 + CoproporphyrinogenIII -> 4 H+ + UroporphyrinogenIII  (cytosol)

20. S-Adenosyl-L-methionine:uroporphyrin-III C-methyltransferase (rxn02774_c), EC 1.3.1.76
   NAD + Precorrin 2 -> NADH + 2 H+ + Sirohydrochlorin  (cytosol)

21. S-Adenosyl-L-methionine:uroporphyrin-III C-methyltransferase (rxn02056_c), EC 4.99.1.4
   Sirohydrochlorin + Fe2+ -> 2 H+ + Siroheme  (cytosol)

22. ATP:cobinamide Cobeta-adenosyltransferase (rxn05029_c), EC 2.5.1.17
   ATP + H+ + Cobinamide -> Triphosphate + Adenosyl cobinamide  (cytosol)

Genes: 1598_._335_._peg_._1307, 1598_._335_._peg_._1288, 1598_._335_._peg_._1298, 1598_._335_._peg_._1018, 1598_._335_._peg_._1287, 1598_._335_._peg_._1309, 1598_._335_._peg_._1166, 1598_._335_._peg_._1291, 1598_._335_._peg_._1284, 1598_._335_._peg_._1281, 1598_._335_._peg_._1289, 1598_._335_._peg_._1330